Reactions with no subsystem in Homo sapiens (part 2 of 2)
Subsystem of BtaSBML2964 (kaist-sbml/BtaSBML2964), a genome-scale metabolic model of Homo sapiens. It holds 290 reactions and 90 genes.

reaction | equation | compartment | EC | gene rule | PMID
MAR13495: N-(4-oxoglutaryl)-L-cysteinylglycine amidohydrolase | N-(4-Oxoglutaryl)-L-cysteinylglycine + H2O <-> AKG + cys-gly + 2 H+ | cytosol | - | NIT1 | -
MAR13419: L-isoleucine:2-oxoglutarate aminotransferase | isoleucine + AKG + H+ <-> (S)-3-Methyl-2-oxopentanoic acid + glutamate | cytosol | - | BCAT1 | -
MAR13453: N-acetyl-L-aspartate:L-glutamate ligase (ADP, N-acetyl-L-aspartyl-L-glutamate-forming) | ATP + N-acetyl-L-aspartate + glutamate + 2 H+ <-> ADP + Pi + N-Acetylaspartylglutamate | cytosol | - | RIMKLB | -
MAR13211: Transport C12270 from c to e | N-Acetylaspartylglutamate [cytosol] <-> N-Acetylaspartylglutamate [extracellular] | several | - | - | -
MAR13472 | N-Acetylaspartylglutamate + H2O <-> N-acetyl-L-aspartate + glutamate + 3 H+ | cytosol | - | FOLH1B | -
MAR13477: Asp-tRNA(Asn):L-glutamine amido-ligase (ADP-forming) | L-asparaginyl-tRNA(asn) + glutamate + Pi + ADP <-> L-Aspartyl-tRNA(Asn) + glutamine + ATP + H2O | cytosol | - | GATB and GATC and QRSL1 | -
MAR13525: Glu-tRNA(Gln):L-glutamine amido-ligase (ADP-forming) | L-glutaminyl-tRNA(gln) + glutamate + Pi + ADP <-> L-Glutamyl-tRNA(Gln) + glutamine + ATP + H2O | cytosol | - | GATB and GATC and QRSL1 | -
MAR13377: Transport C06112 from c to e | L-Glutamyl-tRNA(Gln) [cytosol] <-> L-Glutamyl-tRNA(Gln) [extracellular] | several | - | - | -
MAR13259: Transport C06113 from c to e | L-Aspartyl-tRNA(Asn) [cytosol] <-> L-Aspartyl-tRNA(Asn) [extracellular] | several | - | - | -
MAR13496: L-kynurenine:2-oxoglutarate aminotransferase | kynurenine + AKG <-> 4-(2-aminophenyl)-2,4-dioxobutanoate + glutamate | cytosol | - | KYAT1 | -
MAR13313: Transport MAM00926c from c to e | 4-(2-aminophenyl)-2,4-dioxobutanoate [cytosol] <-> 4-(2-aminophenyl)-2,4-dioxobutanoate [extracellular] | several | - | - | -
MAR13502: 2-aminobutanoate:2-oxoglutarate aminotransferase | (S)-2-aminobutanoate + AKG <-> 2-oxobutyrate + glutamate | cytosol | - | BCAT1 | -
MAR13466: 2-iminobutanoate aminohydrolase | 2-Iminobutanoate + H2O <-> 2-oxobutyrate + NH3 + H+ | cytosol | - | RIDA | -
MAR13522 | N-Acetylaspartylglutamylglutamate + H2O <-> N-Acetylaspartylglutamate + glutamate + H+ | cytosol | - | FOLH1B | -
MAR13532: citrate:L-glutamate ligase (ADP-forming) | ATP + citrate + glutamate + 3 H+ <-> ADP + Pi + beta-Citryl-L-glutamate | cytosol | - | RIMKLB | -
MAR13387: Transport C20775 from c to e | beta-Citryl-L-glutamate [cytosol] <-> beta-Citryl-L-glutamate [extracellular] | several | - | - | -
MAR13087: Transport C00671 from c to e | (S)-3-Methyl-2-oxopentanoic acid [cytosol] <-> (S)-3-Methyl-2-oxopentanoic acid [extracellular] | several | - | - | -
MAR13528: 4-glutathionyl cyclophosphamide hydrolase | Aldophosphamide + GSH + H+ <-> 4-Glutathionyl cyclophosphamide + H2O | cytosol | - | GSTA1 or GSTT1 or GSTM1 or GSTA5 or GSTA3 or MGST2 or LOC615514 | -
MAR13383: Transport C11583 from c to e | 4-Glutathionyl cyclophosphamide [cytosol] <-> 4-Glutathionyl cyclophosphamide [extracellular] | several | - | - | -
MAR13540 | 1-chloro-2,4-dinitrobenzene + GSH <-> S-(2,4-dinitrophenyl)glutathione(1−) + chloride + H+ | cytosol | - | GSTM1 | -
MAR13411: Transport C11175 from c to e | S-(2,4-dinitrophenyl)glutathione(1−) [cytosol] <-> S-(2,4-dinitrophenyl)glutathione(1−) [extracellular] | several | - | - | -
MAR13461: deoxyinosine diphosphate phosphatase | dIDP + H2O <-> dIMP + Pi + H+ | cytosol | - | NUDT16 | -
MAR13231: Transport MAM01709c from c to e | dIMP [cytosol] <-> dIMP [extracellular] | several | - | - | -
MAR13460: dIMP phosphohydrolase | dIMP + H2O <-> deoxyinosine + Pi | cytosol | - | HDDC2 | -
MAR13462: 3-fumarylpyruvate fumarylhydrolase | 3-Fumarylpyruvate + H2O <-> fumarate + pyruvate + 3 H+ | cytosol | - | FAHD1 | -
MAR13484: selenocystathionine L-homocysteine-lyase (deaminating) | selenocystathionine + H2O <-> selenohomocysteine + NH3 + pyruvate + H+ | cytosol | - | KYAT1 | -
MAR13490: 2-iminopropanoate aminohydrolase | 2-Iminopropanoate + H2O <-> pyruvate + NH3 + H+ | cytosol | - | RIDA | -
MAR13508: L-cystathionine L-homocysteine-lyase (deaminating pyruvate-forming) | L-cystathionine + H2O <-> homocysteine + NH3 + pyruvate + H+ | cytosol | - | KYAT1 | -
MAR13279: Transport MAM02890c from c to e | selenohomocysteine [cytosol] <-> selenohomocysteine [extracellular] | several | - | - | -
MAR13463: D-glutamine amidohydrolase | D-Glutamine + H2O <-> D-Glutamate + NH3 | cytosol | - | GLS | -
MAR13239: Transport C00217 from c to e | D-Glutamate [cytosol] <-> D-Glutamate [extracellular] | several | - | - | -
MAR13464: benzoyl-CoA:glycine N-benzoyltransferase | Benzoyl-CoA + glycine <-> CoA + hippurate + 5 H+ | cytosol | - | LOC518623 | -
MAR13465: tetrahydrobiopterin:NADP+ oxidoreductase [6-(1'-hydroxy-2'-oxopropyl)-tetrahydropterin-forming] | tetrahydrobiopterin + NADP+ <-> 6-(1'-Hydroxy-2'-oxopropyl)-tetrahydropterin + NADPH + H+ | cytosol | - | AKR1B1 or AKR1B10 | -
MAR13111: Transport C21640 from c to e | 6-(1'-Hydroxy-2'-oxopropyl)-tetrahydropterin [cytosol] <-> 6-(1'-Hydroxy-2'-oxopropyl)-tetrahydropterin [extracellular] | several | - | - | -
MAR13425: 6-(1'-hydroxy-2'-oxopropyl)-tetrahydropterin:NADP+ oxidoreductase | 6-(1'-Hydroxy-2'-oxopropyl)-tetrahydropterin + NADP+ <-> 6-pyruvoyltetrahydropterin + NADPH + H+ | cytosol | - | AKR1C3 or LOC527068 | -
MAR13113: Transport MAM01170c from c to e | 6-pyruvoyltetrahydropterin [cytosol] <-> 6-pyruvoyltetrahydropterin [extracellular] | several | - | - | -
MAR13469 | PC-LD pool + H2O <-> 2-lysolecithin pool + linolenate | cytosol | - | PLA2G2A or PLA2G2D1 or LOC618367 | -
MAR13433: phosphatidylcholine 2-acylhydrolase | PC-LD pool + H2O + 2 H+ <-> 2-lysolecithin pool + linoleate | cytosol | - | PLA2G2A or PLA2G2D1 or LOC618367 | -
MAR13526 | PC-LD pool + H2O <-> 1-lysolecithin pool + linolenate | cytosol | - | LOC618367 | -
MAR13125: Transport MAM00535c from c to e | 1-lysolecithin pool [cytosol] <-> 1-lysolecithin pool [extracellular] | several | - | - | -
MAR13470: CTP diphosphohydrolase (diphosphate-forming) | CTP + H2O <-> CMP + PPi + H+ | cytosol | - | ASMTL | -
MAR13471: NAD+ phosphohydrolase | NAD+ + H2O <-> AMP + nicotinamide D-ribonucleotide + 2 H+ | cytosol | - | NUDT13 | -
MAR13249: Transport MAM02581c from c to e | nicotinamide D-ribonucleotide [cytosol] <-> nicotinamide D-ribonucleotide [extracellular] | several | - | - | -
MAR13468: ATP:nicotinamide-nucleotide adenylyltransferase | ATP + nicotinamide D-ribonucleotide + H+ <-> PPi + NAD+ | cytosol | - | NMNAT2 | -
MAR13474: methanethiol:oxygen oxidoreductase | Methanethiol + O2 + H2O <-> H2S + formaldehyde + H2O2 + H+ | cytosol | - | SELENBP1 | -
MAR13475 | Cadaverine + H2O + O2 <-> 5-Aminopentanal + NH3 + H2O2 | cytosol | - | SAO | -
MAR13255: Transport C12455 from c to e | 5-Aminopentanal [cytosol] <-> 5-Aminopentanal [extracellular] | several | - | - | -
MAR13476: dihydrotestosterone:NADP+ 17-oxidoreductase | 5alpha-androstane-3,17-dione + NADPH + H+ <-> 5-alpha-dihydrotestosterone + NADP+ | cytosol | - | AKR1C3 or LOC527068 | -
MAR13505: dihydrotestosterone:NAD+ 17-oxidoreductase | 5alpha-androstane-3,17-dione + NADH + H+ <-> 5-alpha-dihydrotestosterone + NAD+ | cytosol | - | AKR1C3 or LOC527068 | -
MAR13478: (5Z)-(15S)-11alpha-hydroxy-9,15-dioxoprostanoate:NADP+ delta13-oxidoreductase | (5Z)-11alpha-Hydroxy-9,15-dioxoprostanoate + NADP+ <-> (5Z,13E)-11alpha-Hydroxy-9,15-dioxoprost-5,13-dienoate + NADPH + H+ | cytosol | - | PTGR2 | -
MAR13263: Transport C04707 from c to e | (5Z,13E)-11alpha-Hydroxy-9,15-dioxoprost-5,13-dienoate [cytosol] <-> (5Z,13E)-11alpha-Hydroxy-9,15-dioxoprost-5,13-dienoate [extracellular] | several | - | - | -
MAR13507: (5Z)-(15S)-11alpha-hydroxy-9,15-dioxoprostanoate:NAD+ delta13-oxidoreductase | (5Z)-11alpha-Hydroxy-9,15-dioxoprostanoate + NAD+ <-> (5Z,13E)-11alpha-Hydroxy-9,15-dioxoprost-5,13-dienoate + NADH + H+ | cytosol | - | PTGR2 | -
MAR13479: protoanemonin lactonohydrolase | Protoanemonin + H2O <-> cis-Acetylacrylate | cytosol | - | CMBL | -
MAR13267: Transport C07091 from c to e | cis-Acetylacrylate [cytosol] <-> cis-Acetylacrylate [extracellular] | several | - | - | -
MAR13481: 11-epi-prostaglandin F2alpha:NADP+ 11-oxidoreductase | 11-epi-Prostaglandin F2alpha + NADP+ <-> prostaglandin D2 + 2 H+ + NADPH | cytosol | - | AKR1C3 or LOC527068 | -
MAR13482: 11alpha-hydroxy-9,15-dioxoprostanoate:NAD+ Delta13-oxidoreductase | 11alpha-Hydroxy-9,15-dioxoprostanoate + NAD+ <-> (13E)-11alpha-hydroxy-9,15-dioxoprost-13-enoate + NADH + 2 H+ | cytosol | - | PTGR2 | -
MAR13273: Transport MAM00013c from c to e | (13E)-11alpha-hydroxy-9,15-dioxoprost-13-enoate [cytosol] <-> (13E)-11alpha-hydroxy-9,15-dioxoprost-13-enoate [extracellular] | several | - | - | -
MAR13530: 11alpha-hydroxy-9,15-dioxoprostanoate:NADP+ Delta13-oxidoreductase | 11alpha-Hydroxy-9,15-dioxoprostanoate + NADP+ <-> (13E)-11alpha-hydroxy-9,15-dioxoprost-13-enoate + NADPH + 2 H+ | cytosol | - | PTGR2 | -
MAR13483: L-threonine:NAD+ oxidoreductase | threonine + NAD+ <-> L-2-amino-3-oxobutanoic acid + NADH + H+ | cytosol | - | TDH | -
MAR13275: Transport C03508 from c to e | L-2-amino-3-oxobutanoic acid [cytosol] <-> L-2-amino-3-oxobutanoic acid [extracellular] | several | - | - | -
MAR13485: 3alpha,21-dihydroxy-5alpha-pregnan-20-one:NADP+ 3-oxidoreductase (A-specific) | 5alpha-Dihydrodeoxycorticosterone + NADPH + H+ <-> 21-hydroxyallopregnanolone + NADP+ | cytosol | - | AKR1C3 or LOC527068 | -
MAR13486 | GDP-L-fucose + iso-nLc8Cer <-> GDP + Monofucosyllactoisooctaosylceramide | cytosol | - | FUT2BP [SEC1] | -
MAR13285: Transport G10511 from c to e | Monofucosyllactoisooctaosylceramide [cytosol] <-> Monofucosyllactoisooctaosylceramide [extracellular] | several | - | - | -
MAR13529 | GDP-L-fucose + Monofucosyllactoisooctaosylceramide <-> GDP + G00079 + 2 H+ | cytosol | - | FUT2BP [SEC1] | -
MAR13487 | Morphine + UDP-glucuronate <-> Morphine-3-glucuronide + UDP | cytosol | - | UGT2B10 or UGT2A1 or MGC152010 or LOC781988 | -
MAR13287: Transport C16643 from c to e | Morphine-3-glucuronide [cytosol] <-> Morphine-3-glucuronide [extracellular] | several | - | - | -
MAR13488: dienelactone hydrolase | 2-Chloro-5-methyl-cis-dienelactone + H2O <-> 2-Chloro-5-methylmaleylacetate | cytosol | - | CMBL | -
MAR13291: Transport C18305 from c to e | 2-Chloro-5-methylmaleylacetate [cytosol] <-> 2-Chloro-5-methylmaleylacetate [extracellular] | several | - | - | -
MAR13489: 7,8-dihydroneopterin 3'-triphosphate acetaldehyde-lyase (6-carboxy-5,6,7,8-tetrahydropterin and triphosphate-forming) | 6-[(1S,2R)-1,2-dihydroxy-3-triphosphooxypropyl]-7,8-dihydropterin + H2O <-> 6-Carboxy-5,6,7,8-tetrahydropterin + acetaldehyde + triphosphate | cytosol | - | PTS | -
MAR13295: Transport MAM03057c from c to e | triphosphate [cytosol] <-> triphosphate [extracellular] | several | - | - | -
MAR13293: Transport C20239 from c to e | 6-Carboxy-5,6,7,8-tetrahydropterin [cytosol] <-> 6-Carboxy-5,6,7,8-tetrahydropterin [extracellular] | several | - | - | -
MAR13492 | G13093 + CDP-ribitol <-> G13094 + CMP | cytosol | - | FKRP | -
MAR13149: Transport G13094 from c to e | G13094 [cytosol] <-> G13094 [extracellular] | several | - | - | -
MAR13436: UDP-alpha-D-xylose:3-O-[Rib-ol-P-Rib-ol-P-3-beta-D-GalNAc-(1->3)-beta-D-GlcNAc-(1->4)-O-6-P-alpha-D-Man]-Ser/Thr-[protein] xylosyltransferase | UDP-xylose + G13094 <-> UDP + G13095 | cytosol | - | RXYLT1 | -
MAR13151: Transport G13095 from c to e | G13095 [cytosol] <-> G13095 [extracellular] | several | - | - | -
MAR13493: UDPglucuronate beta-D-glucuronosyltransferase(acceptor-unspecific) | 2-methoxyestradiol-17beta + UDP-glucuronate <-> 2-Methoxy-estradiol-17beta 3-glucuronide + UDP | cytosol | - | UGT2B10 or UGT2A1 or MGC152010 or LOC781988 | -
MAR13307: Transport C11131 from c to e | 2-Methoxy-estradiol-17beta 3-glucuronide [cytosol] <-> 2-Methoxy-estradiol-17beta 3-glucuronide [extracellular] | several | - | - | -
MAR13494: galactitol:NAD+ 1-oxidoreductase | D-Galactose + NADH + H+ <-> galactitol + NAD+ | cytosol | - | AKR1B1 or AKR1B10 | -
MAR13509: galactitol:NADP+ 1-oxidoreductase | D-Galactose + NADPH + H+ <-> galactitol + NADP+ | cytosol | - | AKR1B1 or AKR1B10 | -
MAR13498: guanosine-3',5'-bis(diphosphate) 3'-diphosphohydrolase | Guanosine 3',5'-bis(diphosphate) + H2O <-> GDP + PPi + 6 H+ | cytosol | - | HDDC3 | -
MAR13501: trans-3-hydroxy-L-proline hydro-lyase (1-pyrroline-2-carboxylate-forming) | trans-3-Hydroxy-L-proline <-> 1-pyrroline-2-carboxylate + H2O + H+ | cytosol | - | L3HYPDH | -
MAR13335: Transport MAM00558c from c to e | 1-pyrroline-2-carboxylate [cytosol] <-> 1-pyrroline-2-carboxylate [extracellular] | several | - | - | -
MAR13504: (9Z)-hexadec-9-enoyl-CoA:[Wnt]-L-serine O-hexadecenoyltransferase | Palmitoleoyl-CoA + [Wnt]-L-serine <-> CoA + [Wnt]-O-(9Z)-hexadec-9-enoyl-L-serine + 4 H+ | cytosol | - | PORCN | -
MAR13343: Transport C21171 from c to e | [Wnt]-O-(9Z)-hexadec-9-enoyl-L-serine [cytosol] <-> [Wnt]-O-(9Z)-hexadec-9-enoyl-L-serine [extracellular] | several | - | - | -
MAR13506 | 1,3,7-Trimethyluric acid + O2 + 2 H2O <-> 3,6,8-Trimethylallantoin + CO2 + H2O2 | cytosol | - | UOX | -
MAR13347: Transport C16362 from c to e | 3,6,8-Trimethylallantoin [cytosol] <-> 3,6,8-Trimethylallantoin [extracellular] | several | - | - | -
MAR13510: UDPglucuronate beta-D-glucuronosyltransferase(acceptor-unspecific) | 2-methoxyestrone + UDP-glucuronate <-> 2-Methoxyestrone 3-glucuronide + UDP | cytosol | - | UGT2B10 or UGT2A1 or MGC152010 or LOC781988 | -
MAR13349: Transport C11132 from c to e | 2-Methoxyestrone 3-glucuronide [cytosol] <-> 2-Methoxyestrone 3-glucuronide [extracellular] | several | - | - | -
MAR13512 | SN-38 + UDP-glucuronate <-> SN38 glucuronide + UDP | cytosol | - | UGT2B10 or UGT2A1 or MGC152010 or LOC781988 | -
MAR13353: Transport C11376 from c to e | SN38 glucuronide [cytosol] <-> SN38 glucuronide [extracellular] | several | - | - | -
MAR13513: L-gulono-1,4-lactone:oxygen 2-oxidoreductase | L-gulono-1,4-lactone + O2 <-> L-xylo-Hexulonolactone + H2O2 | cytosol | - | GULOP [GULO] | -
MAR13357: Transport C03289 from c to e | L-xylo-Hexulonolactone [cytosol] <-> L-xylo-Hexulonolactone [extracellular] | several | - | - | -
MAR13515: ATP:L-threonyl,bicarbonate adenylyltransferase | threonine + ATP + HCO3- + 2 H+ <-> L-Threonylcarbamoyladenylate + PPi + H2O | cytosol | - | YRDC | -
MAR13359: Transport C20641 from c to e | L-Threonylcarbamoyladenylate [cytosol] <-> L-Threonylcarbamoyladenylate [extracellular] | several | - | - | -
MAR13517: D-glucitol:NADP+ 1-oxidoreductase | D-glucitol + NADP+ <-> alpha-D-Glucose + NADPH + H+ | cytosol | - | AKR1B1 or AKR1B10 | -
MAR13199: Transport C00267 from c to e | alpha-D-Glucose [cytosol] <-> alpha-D-Glucose [extracellular] | several | - | - | -
MAR13450: ATP:alpha-D-glucose 6-phosphotransferase | ATP + alpha-D-Glucose + H+ <-> ADP + alpha-D-Glucose 6-phosphate | cytosol | - | GCK | -
MAR13201: Transport C00668 from c to e | alpha-D-Glucose 6-phosphate [cytosol] <-> alpha-D-Glucose 6-phosphate [extracellular] | several | - | - | -
MAR13518: alpha-L-fucopyranose 1-epimerase | alpha-L-Fucopyranose <-> beta-L-Fucopyranose | cytosol | - | FUOM | -
MAR13365: Transport C20836 from c to e | beta-L-Fucopyranose [cytosol] <-> beta-L-Fucopyranose [extracellular] | several | - | - | -
MAR13520: CoA nucleotidohydrolase | CoA + H2O <-> phosphopantetheine + PAP + 2 H+ | cytosol | - | NUDT7 | -
MAR13325: Transport MAM02681c from c to e | PAP [cytosol] <-> PAP [extracellular] | several | - | - | -
MAR13499: 3'-phosphoadenylyl-sulfate:heparosan-D-glucuronate N-sulfonotransferase | PAPS + Heparosan D-glucuronate <-> PAP + Heparosan-N-sulfate D-glucuronate | cytosol | - | NDST3 | -
MAR13327: Transport C04196 from c to e | Heparosan-N-sulfate D-glucuronate [cytosol] <-> Heparosan-N-sulfate D-glucuronate [extracellular] | several | - | - | -
MAR13521: dienelactone hydrolase | 3-Chloro-2-methyldienelactone + H2O <-> 3-Chloro-2-methylmaleylacetate | cytosol | - | CMBL | -
MAR13369: Transport C18310 from c to e | 3-Chloro-2-methylmaleylacetate [cytosol] <-> 3-Chloro-2-methylmaleylacetate [extracellular] | several | - | - | -
MAR13524: dTTP diphosphohydrolase | dTTP + H2O <-> dTMP + PPi + H+ | cytosol | - | ASMTL | -
MAR13527: primary-amine oxidase | 1,3-diaminopropane + O2 + H2O <-> 3-amino-propanal + NH3 + H2O2 + H+ | cytosol | - | SAO | -
MAR13379: Transport MAM00760c from c to e | 3-amino-propanal [cytosol] <-> 3-amino-propanal [extracellular] | several | - | - | -
MAR13531: 7,8-dihydrobiopterin:NADP+ oxidoreductase | quinonoid dihydrobiopterin + NADP+ <-> Sepiapterin + NADPH + H+ | cytosol | - | MGC127133 | -
MAR13385: Transport C00835 from c to e | Sepiapterin [cytosol] <-> Sepiapterin [extracellular] | several | - | - | -
MAR13533: poly[(1->4)-beta-D-glucuronosyl-(1->4)-N-acetyl-alpha-D-glucosaminyl] amidohydrolase | Poly[(1->4)-beta-D-glucuronosyl-(1->4)-N-acetyl-alpha-D-glucosaminyl] + H2O <-> Heparosan D-glucuronate + acetate + H+ | cytosol | - | NDST3 | -
MAR13323: Transport C22551 from c to e | Heparosan D-glucuronate [cytosol] <-> Heparosan D-glucuronate [extracellular] | several | - | - | -
MAR13534: L-gulono-1,4-lactone:oxygen 3-oxidoreductase | L-gulono-1,4-lactone + O2 <-> ascorbate + H2O2 + H+ | cytosol | - | GULOP [GULO] | -
MAR13535: acyl-CoA:2-acylglycerol O-acyltransferase | acyl-CoA pool + 1-acylglycerol-chylomicron pool <-> CoA + 1,2-diacylglycerol-bile-PC pool | cytosol | - | MOGAT2 | -
MAR13119: Transport MAM00233c from c to e | 1,2-diacylglycerol-bile-PC pool [cytosol] <-> 1,2-diacylglycerol-bile-PC pool [extracellular] | several | - | - | -
MAR13426: 1-phosphatidyl-1D-myo-inositol-4-phosphate inositolbisphosphohydrolase | 1-phosphatidyl-1D-myo-inositol-4-phosphate <-> 1D-myo-inositol-1,4-bisphosphate + 1,2-diacylglycerol-bile-PC pool + H+ | cytosol | - | PLCB2 | -
MAR13443: 1-phosphatidyl-D-myo-inositol inositolphosphohydrolase | PI pool <-> inositol-1-phosphate + 1,2-diacylglycerol-bile-PC pool + H+ | cytosol | - | PLCB2 | -
MAR13117: Transport MAM00526c from c to e | 1D-myo-inositol-1,4-bisphosphate [cytosol] <-> 1D-myo-inositol-1,4-bisphosphate [extracellular] | several | - | - | -
MAR13536 | retinoate + NADPH + 2 H+ + O2 <-> all-trans-5,6-Epoxyretinoic acid + NADP+ + H2O | cytosol | - | CYP3A76 | -
MAR13393: Transport C16680 from c to e | all-trans-5,6-Epoxyretinoic acid [cytosol] <-> all-trans-5,6-Epoxyretinoic acid [extracellular] | several | - | - | -
MAR13537: L-methionine:methylselenopyruvate aminotransferase | se-methyl-L-selenocysteine + 4-methylthio-2-oxobutanoic acid + H+ <-> Methylselenopyruvate + methionine | cytosol | - | KYAT1 | -
MAR13399: Transport C18904 from c to e | Methylselenopyruvate [cytosol] <-> Methylselenopyruvate [extracellular] | several | - | - | -
MAR13538 | UDP-N-acetylglucosamine + G13027 <-> UDP + G13087 | cytosol | - | POMGNT2 | -
MAR13403: Transport G13087 from c to e | G13087 [cytosol] <-> G13087 [extracellular] | several | - | - | -
MAR13539: pseudouridine-5'-phosphate phosphohydrolase | pseudouridine-5-phosphate + H2O <-> Pseudouridine + Pi | cytosol | - | PUDP | -
MAR13407: Transport C02067 from c to e | Pseudouridine [cytosol] <-> Pseudouridine [extracellular] | several | - | - | -
MAR13541 | 17alpha-hydroxypregnenolone + O2 + FMNH2(2−) -> dehydroepiandrosterone + acetate + H+ + H2O + FMN | cytosol | - | CYP17A1 | -
MAR13544 | guanosine 3'-diphosphate 5'-triphosphate hexaanion + H2O -> PPi + GTP + H+ | cytosol | - | HDDC3 | -
MAR13542 | ATP + H2O + K+ + Na+ -> ADP + 3 H+ + Pi | cytosol | - | ATP1A4 | -
MAR13543 | arsenite + ATP + H2O -> ADP + 2 H+ + Pi | cytosol | - | GET3 | -
MAR13091: Transport MAM01713c from c to e | dithiothreitol [cytosol] <-> dithiothreitol [extracellular] | several | - | - | -
MAR13093: Transport C00828 from c to e | Menaquinone [cytosol] <-> Menaquinone [extracellular] | several | - | - | -
MAR13095: Transport MAM02664c from c to e | oxidized dithiothreitol [cytosol] <-> oxidized dithiothreitol [extracellular] | several | - | - | -
MAR13133: Transport C03852 from c to e | Androstan-3alpha,17beta-diol [cytosol] <-> Androstan-3alpha,17beta-diol [extracellular] | several | - | - | -
MAR13361: Transport C05849 from c to e | Vitamin K1 epoxide [cytosol] <-> Vitamin K1 epoxide [extracellular] | several | - | - | -
MAR13420: menaquinone:oxidized-dithiothreitol oxidoreductase | 2,3-Epoxymenaquinone + dithiothreitol <-> Menaquinone + oxidized dithiothreitol + H2O | cytosol | - | VKORC1 | -
MAR13516: phylloquinone:oxidized-dithiothreitol oxidoreductase | phylloquinone + oxidized dithiothreitol + H2O <-> Vitamin K1 epoxide + dithiothreitol | cytosol | - | VKORC1 | -
MAR13432 | Androstan-3alpha,17beta-diol + NAD+ <-> androsterone + NADH + H+ | cytosol | - | AKR1C3 or LOC527068 | -
MAR13473: androstan-3alpha,17beta-diol:NADP+ 17-oxidoreductase | androsterone + NADPH + H+ <-> Androstan-3alpha,17beta-diol + NADP+ | cytosol | - | AKR1C3 or LOC527068 | -